urea cycle in an organism or community that the file does not name
Subsystem of GCA_000026225.1 (dienerlab/2026_strain_course), a genome-scale metabolic model of an organism or community that the file does not name. It holds 5 reactions and 6 genes.

1. Carbon-dioxide:ammonia ligase (ADP-forming,carbamate-phosphorylating) (rxn00113_c0), EC 6.3.4.16
   H2O + CO2 + NH3 + 2 ATP => Phosphate + 3 H+ + 2 ADP + Carbamoylphosphate  (cytosol)
   Genes: CU928158_2_38

2. Carbamoyl-phosphate:L-ornithine carbamoyltransferase (rxn01019_c0), EC 2.1.3.3
   Carbamoylphosphate + Ornithine => Phosphate + H+ + Citrulline  (cytosol)
   Genes: CU928158_2_4099 or CU928158_2_4103

3. L-Citrulline:L-aspartate ligase (AMP-forming) (rxn01434_c0), EC 6.3.4.5
   ATP + L-Aspartate + Citrulline => PPi + 2 H+ + AMP + L-Argininosuccinate  (cytosol)
   Genes: CU928158_2_2995

4. 2-(Nomega-L-arginino)succinate arginine-lyase (fumarate-forming) (rxn00802_c0), EC 4.3.2.1
   L-Argininosuccinate <=> Fumarate + L-Arginine  (cytosol)
   Genes: CU928158_2_3590

5. rxn07456 (rxn07456_c0), EC 6.3.5.5
   NH3 + 2 ATP + H2CO3 => Phosphate + 2 H+ + 2 ADP + Carbamoylphosphate  (cytosol)
   Genes: CU928158_2_37 and CU928158_2_38

Genes: CU928158_2_38, CU928158_2_3590, CU928158_2_4099, CU928158_2_4103, CU928158_2_2995, CU928158_2_37